Path2Models BMID000000142099: Lysine biosynthesis
Organism: Ignavibacterium album (strain DSM 19864 / JCM 16511 / NBRC 101810 / Mat9-16)
6 reactions and 6 genes.
The model assigns no subsystems; reactions are grouped by the KEGG pathway of their KEGG reaction, so a group may be only a fragment of its pathway. Arrows are two-way because the pipeline did not curate directions.

reaction | equation | compartment | EC | gene rule | PMID
MNXR5251_i: UDP-N-acetylmuramoyl-L-alanyl-D-glutamyl-meso-2,6-diaminoheptanedioate:D-alanyl-D-alanine ligase(ADP-forming) | H(+) + UDP-N-acetylmuramoyl-L-alanyl-D-glutamyl-6-carboxy-L-lysyl-D-alanyl-D-alanine + ADP + phosphate ⇌ UDP-N-acetylmuramoyl-L-alanyl-D-gamma-glutamyl-meso-2,6-diaminoheptanedioate(4-) + ATP + D-alanyl-D-alanine | intracellular | 6.3.2.10, 6.3.2.15 | IALB_2210 | -
MNXR5186_i: UDP-N-acetylmuramoyl-L-alanyl-D-glutamate:(L)-meso-2,6-diaminoheptanedioate gamma-ligase (ADP-forming) | H(+) + UDP-N-acetylmuramoyl-L-alanyl-D-gamma-glutamyl-meso-2,6-diaminoheptanedioate(4-) + ADP + phosphate ⇌ ATP + meso-2,6-diaminopimelic acid dizwitterion + UDP-N-acetylmuramoyl-L-alanyl-D-glutamate(4-) | intracellular | 6.3.2.13 | IALB_2211 | -
MNXR1432_i: LL-2,6-Diaminoheptanedioate 2-epimerase | (2S,6S)-2,6-diaminopimelic acid dizwitterion ⇌ meso-2,6-diaminopimelic acid dizwitterion | intracellular | 5.1.1.7 | IALB_0796 | -
MNXR1430_i: meso-2,6-diaminoheptanedioate carboxy-lyase (L-lysine-forming) | H(+) + meso-2,6-diaminopimelic acid dizwitterion ⇌ CO(2) + L-lysinium(1+) | intracellular | 4.1.1.20 | IALB_0974 | -
MNXR2911_i: Homoisocitrate hydro-lyase | H2O + but-1-ene-1,2,4-tricarboxylate ⇌ (1R,2S)-homoisocitrate | intracellular | 4.2.1.114, 4.2.1.36 | IALB_1150 | -
MNXR3441_i: 2-Hydroxybutane-1,2,4-tricarboxylate hydro-lyase | H2O + but-1-ene-1,2,4-tricarboxylate ⇌ (2R)-homocitrate | intracellular | 4.2.1.114, 4.2.1.36, 4.2.1.79 | IALB_2872 | -